Sulfur metabolism in Saccharomyces cerevisiae S288C
Subsystem of Model Exported from COBRA Toolbox (hongzhonglu/yeast_GEM_multi_omics_analysis), a genome-scale metabolic model of Saccharomyces cerevisiae S288C. It holds 14 reactions and 12 genes.

1. thiosulfate:cyanide sulfurtranserase
   hydrogen cyanide + thiosulfate <=> 2 H+ + sulphite + thiocyanate  (cytoplasm)
   Genes: TUM1 [YOR251C] or RDL1 [YOR285W] or RDL2 [YOR286W]
   Note: added after new annotation (PR #142) | MetaNetX ID curated (PR #220) | model.S(606,3687) curated (PR #222)

2. hypotaurine:NAD+ oxidoreductase
   H2O + NAD + hypotaurine => H+ + NADH + taurine  (cytoplasm)

3. taurine dioxygenase
   2-oxoglutarate + oxygen + taurine => aminoacetaldehyde + CO2 + H+ + succinate + sulphite  (cytoplasm)
   Genes: JLP1 [YLL057C]

4. alkanesulfonate dioxygenase
   2-oxoglutarate + oxygen + alkanesulfonate <=> aminoacetaldehyde + CO2 + succinate + sulphite  (cytoplasm)
   Genes: JLP1 [YLL057C]
   Note: Sulfur volatiles curation (PR #296)

5. sulfite reductase (NADPH2)
   4 H+ + 3 NADPH + sulphite => 3 H2O + hydrogen sulfide + 3 NADP(+)  (cytoplasm)
   Genes: MET10 [YFR030W] and MET5 [YJR137C]
   Note: model.S(601,786) curated (PR #222)

6. Hydrogen sulfide oxidation
   hydrogen sulfide + 2 oxygen => H+ + sulphate  (cytoplasm)
   Note: added after the Biolog update (PR #149); general sulfur metabolism_S Source

7. sulfate adenylyltransferase (ADP)
   ADP + H+ + sulphate => 5'-adenylyl sulfate + phosphate  (cytoplasm)
   Genes: APA1 [YCL050C]

8. adenylyl-sulfate kinase
   5'-adenylyl sulfate + ATP => 3'-phospho-5'-adenylyl sulfate + ADP + H+  (cytoplasm)
   Genes: MET14 [YKL001C]

9. phosphoadenylyl-sulfate reductase (thioredoxin)
   3'-phospho-5'-adenylyl sulfate + TRX1 => adenosine 3',5'-bismonophosphate + H+ + sulphite + TRX1 disulphide  (cytoplasm)
   Genes: (TRX2 [YGR209C] and MET16 [YPR167C]) or (TRX1 [YLR043C] and MET16 [YPR167C])
   Note: model.S(601,680) curated (PR #222)

10. 3',5'-bisphosphate nucleotidase
   adenosine 3',5'-bismonophosphate + H2O => AMP + phosphate  (cytoplasm)
   Genes: MET22 [YOL064C]

11. 3-mercaptopyruvate sulfurtransferase
   TRX1 + 3-mercaptopyruvate <=> hydrogen sulfide + pyruvate + TRX1 disulphide  (cytoplasm)
   Genes: TUM1 [YOR251C]
   Note: Sulfur volatiles curation (PR #296)

12. trithionate thiosulfohydrolase
   H2O + trithionate <=> sulphate + thiosulfate  (cytoplasm)
   Note: Sulfur volatiles curation (PR #296)

13. FMNH2-dependent alkanesulfonate monooxygenase
   FMNH2 + oxygen + 2-hydroxyethane-1-sulfonate => FMN + glycolaldehyde + 2 H+ + H2O + sulphite  (cytoplasm)

14. L-cysteine:2-oxoglutarate aminotransferase
   2-oxoglutarate + L-cysteine <=> L-glutamate + 3-mercaptopyruvate  (cytoplasm)
   Note: Sulfur volatiles curation (PR #296)